One subsystem of AGORA2 Escherichia coli EC1850, a genome-scale metabolic model of Escherichia coli EC1850, version 2.01: 38 reactions and 63 genes.

1. 6-phospho-beta-glucosidase, EC 3.2.1.86
   H2O + Salicin 6-phosphate => 2-(Hydroxymethyl)phenol + D-Glucose 6-phosphate  (cytosol)
   Genes: WP_001301828.1 or WP_000110348.1 or WP_000078749.1 or BB97_RS07280

2. alpha-D-Glucose 6-phosphate ketol-isomerase, EC 5.3.1.9
   D-Glucose 6-phosphate <=> beta-D-glucose 6-phosphate  (cytosol)
   Genes: WP_000789986.1 or BB97_RS01525

3. beta-D-Glucose 6-phosphate ketol-isomerase, EC 5.3.1.9
   beta-D-glucose 6-phosphate <=> D-Fructose 6-phosphate  (cytosol)
   Genes: WP_000789986.1 or BB97_RS01525

4. Phosphofructokinase, EC 2.7.1.11
   ATP + D-Fructose 6-phosphate => ADP + D-Fructose 1,6-bisphosphate + H+  (cytosol)
   Genes: 1005545.3.2345_23.peg or 1005545.3.4957_22.peg

5. Fructose-Bisphosphate Aldolase, EC 4.1.2.13
   D-Fructose 1,6-bisphosphate <=> Dihydroxyacetone phosphate + Glyceraldehyde 3-phosphate  (cytosol)
   Genes: 1005545.3.2894_4.peg or 1005545.3.3870_5.peg or 1005545.3.4450_5.peg

6. Triose-Phosphate Isomerase, EC 5.3.1.1
   Dihydroxyacetone phosphate <=> Glyceraldehyde 3-phosphate  (cytosol)
   Genes: 1005545.3.4961_45.peg

7. Glyceraldehyde-3-Phosphate Dehydrogenase, EC 1.2.1.12, 1.2.1.59
   Glyceraldehyde 3-phosphate + NAD+ + phosphate <=> 3-Phospho-D-glyceroyl phosphate + H+ + NADH  (cytosol)

8. Acylphosphatase, EC 3.6.1.7
   3-Phospho-D-glyceroyl phosphate + H2O => 3-Phospho-D-glycerate + H+ + phosphate  (cytosol)
   Genes: BB97_RS19645

9. Phosphoglycerate Kinase, EC 2.7.2.3
   3-Phospho-D-glycerate + ATP <=> 3-Phospho-D-glyceroyl phosphate + ADP  (cytosol)
   Genes: 1005545.3.3871_30.peg

10. Diphosphoglyceromutase, EC 5.4.2.4
   3-Phospho-D-glyceroyl phosphate <=> 2,3-bisphosphonato-D-glycerate(5-) + H+  (cytosol)
   Genes: BB97_RS12165 or BB97_RS12080

11. Phosphoglycerate Mutase, EC 5.4.2.1, 5.4.2.11, 5.4.2.12
   D-Glycerate 2-phosphate <=> 3-Phospho-D-glycerate  (cytosol)
   Genes: 1005545.3.134_33.peg or 1005545.3.4602_34.peg or 1005545.3.961_33.peg

12. Fructose-Bisphosphatase, EC 3.1.3.11
   D-Fructose 1,6-bisphosphate + H2O => D-Fructose 6-phosphate + phosphate  (cytosol)
   Genes: 1005545.3.3880_10.peg or 1005545.3.4967_10.peg or 1005545.3.5302_8.peg

13. Glucose-6-Phosphate Isomerase, EC 5.3.1.9
   D-Glucose 6-phosphate <=> D-Fructose 6-phosphate  (cytosol)
   Genes: 1005545.3.5070_27.peg

14. phosphoglucomutase, EC 5.4.2.2
   beta D-Glucose 1-phosphate <=> beta-D-glucose 6-phosphate  (cytosol)
   Genes: (BB97_RS16145 or WP_000775783.1) or (BB97_RS16145 or WP_000775783.1)

15. Phosphoglucomutase, EC 5.4.2.2, 5.4.2.5, 5.4.2.8
   D-Glucose 1-phosphate <=> D-Glucose 6-phosphate  (cytosol)
   Genes: BB97_RS21290 or (WP_000775783.1 or BB97_RS16145)

16. Salicin 6 phosphate glucohydrolase, EC 3.2.1.86
   H2O + Salicin 6-phosphate => 2-(Hydroxymethyl)phenol + beta-D-glucose 6-phosphate  (cytosol)
   Genes: BB97_RS08260 or (WP_001301828.1 or BB97_RS07280 or WP_000110348.1 or WP_000078749.1) or (WP_000078749.1 or WP_000110348.1 or BB97_RS07280 or WP_001301828.1)

17. Arbutin 6-phosphate glucohydrolase, EC 3.2.1.86
   Arbutin 6-phosphate + H2O => D-Glucose 6-phosphate + Hydroquinone  (cytosol)
   Genes: WP_000078749.1 or WP_000110348.1 or BB97_RS07280 or WP_001301828.1

18. Arbutin 6-phosphate glucohydrolase, EC 3.2.1.86
   Arbutin 6-phosphate + H2O => beta-D-glucose 6-phosphate + Hydroquinone  (cytosol)
   Genes: BB97_RS08260 or (WP_000110348.1 or WP_000078749.1 or BB97_RS07280 or WP_001301828.1) or (WP_000110348.1 or WP_000078749.1 or BB97_RS07280 or WP_001301828.1)

19. alpha-D-Hexose 1-phosphate 1,6-phosphomutase
   alpha-D-Hexose 1-phosphate <=> alpha-D-Hexose 6-phosphate  (cytosol)
   Genes: WP_000775783.1 or BB97_RS16145

20. alcohol dehydrogenase (ethanol), EC 1.1.1.1, 1.1.1.71
   Ethanol + NAD+ <=> Acetaldehyde + H+ + NADH  (cytosol)
   Genes: (BB97_RS16955 or BB97_RS25330 or BB97_RS15620 or BB97_RS03880 or BB97_RS23000) or (BB97_RS16955 or BB97_RS25330 or BB97_RS15620 or BB97_RS03880 or BB97_RS23000)

21. Aldehyde Dehydrogenase (Acetaldehyde, NAD), EC 1.2.1.3, 1.2.1.5
   Acetaldehyde + H2O + NAD+ => Acetate + 2 H+ + NADH  (cytosol)
   Genes: WP_000115947.1 or WP_001075666.1 or WP_001301920.1 or WP_000153502.1 or WP_000048659.1

22. Acetyl Coenzyme A Synthetase, EC 6.2.1.1
   Acetate + ATP + CoA => Acetyl-CoA + AMP + Diphosphate  (cytosol)
   Genes: WP_000078217.1 or BB97_RS01230

23. pyruvate dehydrogenase (dihydrolipoamide) reversible, EC 2.3.1.12
   S-Acetyldihydrolipoamide + CoA <=> Acetyl-CoA + dihydrolipoamide  (cytosol)
   Genes: BB97_RS24180

24. pyruvate dehydrogenase (dihydrolipoamide dehydrogenase), EC 1.8.1.4
   dihydrolipoamide + NAD+ => H+ + lipoamide + NADH  (cytosol)
   Genes: BB97_RS24175 or BB97_RS24175 or BB97_RS23145

25. aldehyde dehydrogenase D glyceraldehyde NAD
   D-Glyceraldehyde + H2O + NAD+ => D-glycerate + 2 H+ + NADH  (cytosol)
   Genes: WP_000153502.1 or WP_000048659.1 or WP_001075666.1 or WP_000115947.1 or WP_001301920.1

26. 6-phospho-beta-glucosidase, EC 3.2.1.86
   6-Phospho-beta-D-glucosyl-(1,4)-D-glucose + H2O => D-Glucose 6-phosphate + D-glucose  (cytosol)
   Genes: (BB97_RS07280 or WP_000110348.1 or WP_000078749.1 or WP_001301828.1) or (WP_001301828.1 or WP_000110348.1 or WP_000078749.1 or BB97_RS07280)

27. aldose 1-epimerase (glucose), reversible, EC 5.1.3.3
   beta D-glucose <=> D-glucose  (cytosol)
   Genes: (BB97_RS20945 or WP_001167549.1) or BB97_RS20930

28. Hexokinase (D-Glucose:ATP), EC 2.7.1.1, 2.7.1.2
   ATP + D-glucose => ADP + D-Glucose 6-phosphate + H+  (cytosol)
   Genes: BB97_RS09710 or WP_000170346.1

29. Enolase, EC 4.2.1.11
   D-Glycerate 2-phosphate <=> H2O + Phosphoenolpyruvate  (cytosol)
   Genes: 1005545.3.3696_3.peg

30. Pyruvate Kinase, EC 2.7.1.40
   ADP + H+ + Phosphoenolpyruvate => ATP + Pyruvate  (cytosol)
   Genes: 1005545.3.2296_36.peg or 1005545.3.2489_36.peg

31. L-Lactate Dehydrogenase, EC 1.1.1.27
   L-lactate + NAD+ <=> H+ + NADH + Pyruvate  (cytosol)
   Genes: BB97_RS03805 or BB97_RS03805

32. phosphoenolpyruvate synthase, EC 2.7.9.2
   ATP + H2O + Pyruvate => AMP + 2 H+ + Phosphoenolpyruvate + phosphate  (cytosol)
   Genes: WP_000069325.1 or BB97_RS14325

33. fructose-1-phosphate kinase, EC 2.7.1.56
   ATP + D-Fructose 1-phosphate => ADP + D-Fructose 1,6-bisphosphate + H+  (cytosol)
   Genes: (unknown gene and (BB97_RS11080 or WP_000091263.1)) or (WP_000053415.1 or BB97_RS20940)

34. Glucose-1-phosphatase, irreversible
   D-Glucose 1-phosphate + H2O => D-glucose + phosphate  (cytosol)
   Genes: BB97_RS19110

35. glucose-1-phosphate adenylyltransferase, EC 2.7.7.27
   ATP + D-Glucose 1-phosphate + H+ => ADP alpha-D-glucoside(2-) + Diphosphate  (cytosol)
   Genes: unknown gene and (BB97_RS04835 or WP_000253975.1)

36. ATPD-glucose 6-phosphotransferase, EC 2.7.1.1
   ATP + beta D-glucose => ADP + beta-D-glucose 6-phosphate + H+  (cytosol)
   Genes: WP_000170346.1 or BB97_RS09710

37. 3-Phospho-D-erythronate hydro-lyase
   3-Phospho-D-erythronate <=> H2O + Phosphoenol-4-deoxy-3-tetrulosonate  (cytosol)
   Genes: WP_001255621.1 or BB97_RS10640

38. Phosphofructokinase, EC 2.7.1.11
   ATP + D-Tagatose 6-phosphate => ADP + H+ + D-Tagatose 1,6-biphosphate  (cytosol)
   Genes: ((WP_000091263.1 or BB97_RS11080) and unknown gene) or BB97_RS02090 or (BB97_RS20940 or WP_000053415.1)

Subsystem: Glycolysis/gluconeogenesis